Cyanoamino acid metabolism in Naumovozyma castellii (strain ATCC 76901 / CBS 4309 / NBRC 1992 / NRRL Y-12630)
Subsystem of Path2Models BMID000000142509, a genome-scale metabolic model of Naumovozyma castellii (strain ATCC 76901 / CBS 4309 / NBRC 1992 / NRRL Y-12630). It holds 5 reactions and 6 genes.
The model assigns no subsystems; reactions are grouped by the KEGG pathway of their KEGG reaction, so a group may be only a fragment of its pathway. Arrows are two-way because the pipeline did not curate directions.

- (6R)-5,10-methylenetetrahydrofolate + H2O + glycine <-> L-serine + (6S)-5,6,7,8-tetrahydrofolate in the intracellular. 5,10-Methylenetetrahydrofolate:glycine hydroxymethyltransferase (EC 2.1.2.1), encoded by NCAS_0B07350 or NCAS_0C03800 or NCAS_0A10410. KEGG R00945.
- H2O + gamma-Glutamyl-beta-cyanoalanine <-> H(+) + 3-cyano-L-alaninate + L-glutamate in the intracellular. (5-Glutamyl)-peptide:amino-acid 5-glutamyltransferase (EC 2.3.2.2), encoded by NCAS_0D03100. KEGG R03970.
- H2O + gamma-glutamyl-beta-aminopropiononitrile <-> β-aminopropionitrile + L-glutamate in the intracellular. gamma-Glutamyl-beta-aminopropiononitrile amidohydrolase (EC 2.3.2.2), encoded by NCAS_0D03100. KEGG R03971.
- NH4(+) + L-aspartate(1-) <-> L-asparagine zwitterion + H2O in the intracellular. L-Asparagine amidohydrolase (EC 3.5.1.1, 3.5.1.38, 3.5.5.4), encoded by NCAS_0F02890 or NCAS_0F03510. KEGG R00485.
- H(+) + diphosphate(3-) + AMP + L-asparagine zwitterion <-> NH4(+) + ATP + L-aspartate(1-) in the intracellular. L-aspartate:ammonia ligase (AMP-forming) (EC 6.3.1.1, 6.3.5.4), encoded by NCAS_0F02890 or NCAS_0F03510. KEGG R00483.

Genes: NCAS_0F02890, NCAS_0F03510, NCAS_0B07350, NCAS_0C03800, NCAS_0A10410, NCAS_0D03100